ecModel_batch (SysBioChalmers/EnzymeConstrained_humanModels): Transport reactions (part 4 of 13)
Organism: Homo sapiens
2988 reactions and 317 genes.

715. HMR_6384
   H+ [cytosol] + histidine [extracellular] + Na+ [extracellular] -> H+ [extracellular] + histidine [cytosol] + Na+ [cytosol]
   Genes: SLC38A5 or SLC38A2

716. HMR_5585
   histidine [cytosol] + ornithine [extracellular] -> histidine [extracellular] + ornithine [cytosol]
   Genes: SLC7A6 or SLC7A5

717. HMR 9593
   chloride [extracellular] + histidine [extracellular] + 2 Na+ [extracellular] -> chloride [cytosol] + histidine [cytosol] + 2 Na+ [cytosol]
   Genes: SLC6A9

718. HMR_5830
   glycine [extracellular] + histidine [cytosol] + Na+ [extracellular] -> glycine [cytosol] + histidine [extracellular] + Na+ [cytosol]
   Genes: SLC7A6

719. HMR_5464
   glycine [cytosol] + tyrosine [extracellular] -> glycine [extracellular] + tyrosine [cytosol]
   Genes: SLC7A5

720. HMR_5589
   glycine [extracellular] + Na+ [extracellular] + serine [cytosol] -> glycine [cytosol] + Na+ [cytosol] + serine [extracellular]
   Genes: SLC7A6 or SLC7A5

721. HMR_5466
   glycine [cytosol] + leucine [extracellular] -> glycine [extracellular] + leucine [cytosol]
   Genes: SLC7A5

722. HMR_5590
   glycine [extracellular] + methionine [cytosol] + Na+ [extracellular] -> glycine [cytosol] + methionine [extracellular] + Na+ [cytosol]
   Genes: SLC7A6 or SLC7A5

723. HMR_5467
   glycine [cytosol] + proline [extracellular] -> glycine [extracellular] + proline [cytosol]
   Genes: SLC7A5

724. HMR_5591
   glycine [extracellular] + Na+ [extracellular] + tryptophan [cytosol] -> glycine [cytosol] + Na+ [cytosol] + tryptophan [extracellular]
   Genes: SLC7A6 or SLC7A5

725. HMR_5469
   glycine [cytosol] + valine [extracellular] -> glycine [extracellular] + valine [cytosol]
   Genes: SLC7A5

726. HMR_5592
   glycine [extracellular] + Na+ [extracellular] + phenylalanine [cytosol] -> glycine [cytosol] + Na+ [cytosol] + phenylalanine [extracellular]
   Genes: SLC7A6 or SLC7A5

727. HMR_5470
   glycine [cytosol] + threonine [extracellular] -> glycine [extracellular] + threonine [cytosol]
   Genes: SLC7A5 or SLC3A2

728. HMR_5593
   glycine [extracellular] + Na+ [extracellular] + tyrosine [cytosol] -> glycine [cytosol] + Na+ [cytosol] + tyrosine [extracellular]
   Genes: SLC7A6 or SLC7A5

729. HMR_5471
   glycine [cytosol] + homoserine [extracellular] -> glycine [extracellular] + homoserine [cytosol]
   Genes: SLC7A5

730. HMR_5594
   cysteine [cytosol] + glycine [extracellular] + Na+ [extracellular] -> cysteine [extracellular] + glycine [cytosol] + Na+ [cytosol]
   Genes: SLC7A6 or SLC7A5

731. HMR_5718
   cysteine [extracellular] + Na+ [extracellular] + valine [cytosol] -> cysteine [cytosol] + Na+ [cytosol] + valine [extracellular]
   Genes: SLC7A6

732. HMR_5556
   cysteine [cytosol] + isoleucine [extracellular] -> cysteine [extracellular] + isoleucine [cytosol]
   Genes: SLC7A5

733. HMR_5719
   cysteine [extracellular] + Na+ [extracellular] + threonine [cytosol] -> cysteine [cytosol] + Na+ [cytosol] + threonine [extracellular]
   Genes: SLC7A6 or SLC1A5 or SLC1A4 or SLC7A11

734. HMR_5639
   cysteine [cytosol] + Na+ [extracellular] + serine [extracellular] -> cysteine [extracellular] + Na+ [cytosol] + serine [cytosol]
   Genes: SLC7A6 or SLC1A5 or SLC1A4

735. HMR_5720
   cysteine [extracellular] + homoserine [cytosol] + Na+ [extracellular] -> cysteine [cytosol] + homoserine [extracellular] + Na+ [cytosol]
   Genes: SLC7A6

736. HMR_5654
   cysteine [cytosol] + methionine [extracellular] + Na+ [extracellular] -> cysteine [extracellular] + methionine [cytosol] + Na+ [cytosol]
   Genes: SLC7A6 or SLC7A5

737. HMR_5721
   cysteine [extracellular] + isoleucine [cytosol] + Na+ [extracellular] -> cysteine [cytosol] + isoleucine [extracellular] + Na+ [cytosol]
   Genes: SLC7A6

738. HMR_5669
   cysteine [cytosol] + Na+ [extracellular] + tryptophan [extracellular] -> cysteine [extracellular] + Na+ [cytosol] + tryptophan [cytosol]
   Genes: SLC7A6 or SLC7A5

739. HMR_5867
   cysteine [extracellular] + lysine [cytosol] + Na+ [extracellular] -> cysteine [cytosol] + lysine [extracellular] + Na+ [cytosol]
   Genes: SLC7A6

740. HMR_5684
   cysteine [cytosol] + Na+ [extracellular] + phenylalanine [extracellular] -> cysteine [extracellular] + Na+ [cytosol] + phenylalanine [cytosol]
   Genes: SLC7A6

741. HMR_5868
   arginine [cytosol] + cysteine [extracellular] + Na+ [extracellular] -> arginine [extracellular] + cysteine [cytosol] + Na+ [cytosol]
   Genes: SLC7A6

742. HMR_5699
   cysteine [cytosol] + Na+ [extracellular] + tyrosine [extracellular] -> cysteine [extracellular] + Na+ [cytosol] + tyrosine [cytosol]
   Genes: SLC7A6

743. HMR_5869
   cysteine [extracellular] + Na+ [extracellular] + ornithine [cytosol] -> cysteine [cytosol] + Na+ [cytosol] + ornithine [extracellular]
   Genes: SLC7A6

744. HMR_5730
   cysteine [cytosol] + leucine [extracellular] + Na+ [extracellular] -> cysteine [extracellular] + leucine [cytosol] + Na+ [cytosol]
   Genes: SLC7A6

745. HMR_5870
   cysteine [extracellular] + histidine [cytosol] + Na+ [extracellular] -> cysteine [cytosol] + histidine [extracellular] + Na+ [cytosol]
   Genes: SLC7A6

746. HMR_5745
   cysteine [cytosol] + Na+ [extracellular] + proline [extracellular] -> cysteine [extracellular] + Na+ [cytosol] + proline [cytosol]
   Genes: SLC7A6

747. HMR_5871
   citrulline [cytosol] + cysteine [extracellular] + Na+ [extracellular] -> citrulline [extracellular] + cysteine [cytosol] + Na+ [cytosol]
   Genes: SLC7A6

748. HMR_5775
   cysteine [cytosol] + Na+ [extracellular] + valine [extracellular] -> cysteine [extracellular] + Na+ [cytosol] + valine [cytosol]
   Genes: SLC7A6

749. HMR_6377
   cysteine [extracellular] + Na+ [extracellular] -> cysteine [cytosol] + Na+ [cytosol]
   Genes: SLC1A5 or SLC1A4

750. HMR_5790
   cysteine [cytosol] + Na+ [extracellular] + threonine [extracellular] -> cysteine [extracellular] + Na+ [cytosol] + threonine [cytosol]
   Genes: SLC7A6 or SLC1A5 or SLC1A4

751. HMR_9599
   chloride [extracellular] + cysteine [extracellular] + 2 Na+ [extracellular] -> chloride [cytosol] + cysteine [cytosol] + 2 Na+ [cytosol]
   Genes: SLC6A9

752. HMR_5805
   cysteine [cytosol] + homoserine [extracellular] + Na+ [extracellular] -> cysteine [extracellular] + homoserine [cytosol] + Na+ [cytosol]
   Genes: SLC7A6

753. Transport of L-Cysteine with Symport of Sodium And Antiport of Proton by Snat5 Transporter
   cysteine [extracellular] + H+ [cytosol] + Na+ [extracellular] -> cysteine [cytosol] + H+ [extracellular] + Na+ [cytosol]
   Genes: SLC38A5

754. HMR_5820
   cysteine [cytosol] + isoleucine [extracellular] + Na+ [extracellular] -> cysteine [extracellular] + isoleucine [cytosol] + Na+ [cytosol]
   Genes: SLC7A6

755. (reversible)
   cysteine [extracellular] + glycine [cytosol] -> cysteine [cytosol] + glycine [extracellular]
   Genes: SLC7A5

756. (reversible)
   alanine [extracellular] + cysteine [cytosol] -> alanine [cytosol] + cysteine [extracellular]
   Genes: SLC7A5

757. (reversible)
   cysteine [extracellular] + glutamine [cytosol] -> cysteine [cytosol] + glutamine [extracellular]
   Genes: SLC7A5 and SLC3A2

758. (reversible)
   asparagine [extracellular] + cysteine [cytosol] -> asparagine [cytosol] + cysteine [extracellular]
   Genes: SLC7A5

759. (reversible)
   cysteine [extracellular] + serine [cytosol] -> cysteine [cytosol] + serine [extracellular]
   Genes: SLC7A5

760. Transport of L-Cysteine with Symport of Sodium And Antiport of Proton by Snat5 Transporter (reversible)
   cysteine [cytosol] + H+ [extracellular] + Na+ [cytosol] -> cysteine [extracellular] + H+ [cytosol] + Na+ [extracellular]
   Genes: SLC38A5

761. (reversible)
   cysteine [extracellular] + methionine [cytosol] -> cysteine [cytosol] + methionine [extracellular]
   Genes: SLC7A5

762. HMR_5324
   methionine [extracellular] + Na+ [extracellular] -> methionine [cytosol] + Na+ [cytosol]
   Genes: SLC38A1 or SLC38A2 or SLC22A5

763. HMR_5073
   methionine [cytosol] -> methionine [extracellular]
   Genes: SLC7A5 or SLC36A1 or SLC7A1 or SLC43A2

764. HMR_5516
   leucine [cytosol] + methionine [extracellular] -> leucine [extracellular] + methionine [cytosol]
   Genes: SLC7A5 and SLC3A2

765. HMR_5315
   leucine [extracellular] + Na+ [extracellular] -> leucine [cytosol] + Na+ [cytosol]
   Genes: SLC38A1 or SLC38A2 or SLC7A1 or SLC3A2

766. HMR_5085
   leucine [cytosol] -> leucine [extracellular]
   Genes: SLC7A5 or SLC36A1 or SLC7A1 or SLC43A2

767. HMR_5561
   homoserine [cytosol] + leucine [extracellular] -> homoserine [extracellular] + leucine [cytosol]
   Genes: SLC7A5

768. HMR_5797
   glycine [cytosol] + homoserine [extracellular] + Na+ [extracellular] -> glycine [extracellular] + homoserine [cytosol] + Na+ [cytosol]
   Genes: SLC7A6

769. HMR_5595
   glycine [extracellular] + leucine [cytosol] + Na+ [extracellular] -> glycine [cytosol] + leucine [extracellular] + Na+ [cytosol]
   Genes: SLC7A6 or SLC7A5

770. HMR_5472
   glycine [cytosol] + isoleucine [extracellular] -> glycine [extracellular] + isoleucine [cytosol]
   Genes: SLC7A5

771. HMR_5596
   glycine [extracellular] + Na+ [extracellular] + proline [cytosol] -> glycine [cytosol] + Na+ [cytosol] + proline [extracellular]
   Genes: SLC7A6 or SLC7A5

772. HMR_5632
   glycine [cytosol] + Na+ [extracellular] + serine [extracellular] -> glycine [extracellular] + Na+ [cytosol] + serine [cytosol]
   Genes: SLC7A6 or SLC7A5

773. HMR_5598
   glycine [extracellular] + Na+ [extracellular] + valine [cytosol] -> glycine [cytosol] + Na+ [cytosol] + valine [extracellular]
   Genes: SLC7A6 or SLC7A5

774. HMR_5647
   glycine [cytosol] + methionine [extracellular] + Na+ [extracellular] -> glycine [extracellular] + methionine [cytosol] + Na+ [cytosol]
   Genes: SLC7A6 or SLC7A5

775. HMR_5599
   glycine [extracellular] + Na+ [extracellular] + threonine [cytosol] -> glycine [cytosol] + Na+ [cytosol] + threonine [extracellular]
   Genes: SLC7A6 or SLC7A5

776. HMR_5662
   glycine [cytosol] + Na+ [extracellular] + tryptophan [extracellular] -> glycine [extracellular] + Na+ [cytosol] + tryptophan [cytosol]
   Genes: SLC7A6 or SLC7A5

777. HMR_5600
   glycine [extracellular] + homoserine [cytosol] + Na+ [extracellular] -> glycine [cytosol] + homoserine [extracellular] + Na+ [cytosol]
   Genes: SLC7A6 or SLC7A5

778. HMR_5677
   glycine [cytosol] + Na+ [extracellular] + phenylalanine [extracellular] -> glycine [extracellular] + Na+ [cytosol] + phenylalanine [cytosol]
   Genes: SLC7A6

779. HMR_5601
   glycine [extracellular] + isoleucine [cytosol] + Na+ [extracellular] -> glycine [cytosol] + isoleucine [extracellular] + Na+ [cytosol]
   Genes: SLC7A6 or SLC7A5

780. HMR_5692
   glycine [cytosol] + Na+ [extracellular] + tyrosine [extracellular] -> glycine [extracellular] + Na+ [cytosol] + tyrosine [cytosol]
   Genes: SLC7A6

781. HMR_5827
   glycine [extracellular] + lysine [cytosol] + Na+ [extracellular] -> glycine [cytosol] + lysine [extracellular] + Na+ [cytosol]
   Genes: SLC7A6

782. HMR_5722
   glycine [cytosol] + leucine [extracellular] + Na+ [extracellular] -> glycine [extracellular] + leucine [cytosol] + Na+ [cytosol]
   Genes: SLC7A6

783. HMR_5829
   glycine [extracellular] + Na+ [extracellular] + ornithine [cytosol] -> glycine [cytosol] + Na+ [cytosol] + ornithine [extracellular]
   Genes: SLC7A6

784. HMR_5737
   glycine [cytosol] + Na+ [extracellular] + proline [extracellular] -> glycine [extracellular] + Na+ [cytosol] + proline [cytosol]
   Genes: SLC7A6

785. HMR_5831
   citrulline [cytosol] + glycine [extracellular] + Na+ [extracellular] -> citrulline [extracellular] + glycine [cytosol] + Na+ [cytosol]
   Genes: SLC7A6

786. HMR_5767
   glycine [cytosol] + Na+ [extracellular] + valine [extracellular] -> glycine [extracellular] + Na+ [cytosol] + valine [cytosol]
   Genes: SLC7A6

787. HMR_6371
   glycine [extracellular] + H+ [extracellular] -> glycine [cytosol] + H+ [cytosol]
   Genes: SLC36A1 or SLC36A4

788. HMR_5782
   glycine [cytosol] + Na+ [extracellular] + threonine [extracellular] -> glycine [extracellular] + Na+ [cytosol] + threonine [cytosol]
   Genes: SLC7A6

789. HMR_9606
   glycine [extracellular] + H+ [cytosol] + Na+ [extracellular] -> glycine [cytosol] + H+ [extracellular] + Na+ [cytosol]
   Genes: SLC38A5

790. HMR_5812
   glycine [cytosol] + isoleucine [extracellular] + Na+ [extracellular] -> glycine [extracellular] + isoleucine [cytosol] + Na+ [cytosol]
   Genes: SLC7A6

791. HMR_9616
   chloride [extracellular] + glycine [extracellular] + Na+ [extracellular] -> chloride [cytosol] + glycine [cytosol] + Na+ [cytosol]
   Genes: SLC6A9

792. (reversible)
   glutamine [extracellular] + glycine [cytosol] -> glutamine [cytosol] + glycine [extracellular]
   Genes: SLC7A5

793. HMR_5724
   glutamine [cytosol] + leucine [extracellular] + Na+ [extracellular] -> glutamine [extracellular] + leucine [cytosol] + Na+ [cytosol]
   Genes: SLC7A6

794. HMR_6380
   glutamine [extracellular] + H+ [cytosol] + Na+ [extracellular] -> glutamine [cytosol] + H+ [extracellular] + Na+ [cytosol]
   Genes: SLC38A5 or SLC38A1 or SLC38A2

795. HMR_5739
   glutamine [cytosol] + Na+ [extracellular] + proline [extracellular] -> glutamine [extracellular] + Na+ [cytosol] + proline [cytosol]
   Genes: SLC7A6

796. Transport of Glutamine by Y+Lat1 Or Y+Lat2 with Symporter of H
   arginine [cytosol] + glutamine [extracellular] + H+ [extracellular] -> arginine [extracellular] + glutamine [cytosol] + H+ [cytosol]
   Genes: SLC7A6 and SLC3A2

797. HMR_5769
   glutamine [cytosol] + Na+ [extracellular] + valine [extracellular] -> glutamine [extracellular] + Na+ [cytosol] + valine [cytosol]
   Genes: SLC7A6

798. (reversible)
   glutamine [extracellular] -> glutamine [cytosol]
   Genes: SLC7A5 or SLC36A1 or SLC7A1 or SLC43A2

799. HMR_5784
   glutamine [cytosol] + Na+ [extracellular] + threonine [extracellular] -> glutamine [extracellular] + Na+ [cytosol] + threonine [cytosol]
   Genes: SLC7A6 or SLC1A5

800. (reversible)
   glutamine [extracellular] + serine [cytosol] -> glutamine [cytosol] + serine [extracellular]
   Genes: SLC7A5 or SLC3A2

801. HMR_5799
   glutamine [cytosol] + homoserine [extracellular] + Na+ [extracellular] -> glutamine [extracellular] + homoserine [cytosol] + Na+ [cytosol]
   Genes: SLC7A6

802. (reversible)
   glutamine [extracellular] + methionine [cytosol] -> glutamine [cytosol] + methionine [extracellular]
   Genes: SLC7A5

803. HMR_5814
   glutamine [cytosol] + isoleucine [extracellular] + Na+ [extracellular] -> glutamine [extracellular] + isoleucine [cytosol] + Na+ [cytosol]
   Genes: SLC7A6

804. (reversible)
   glutamine [extracellular] + tryptophan [cytosol] -> glutamine [cytosol] + tryptophan [extracellular]
   Genes: SLC7A5

805. HMR_5512
   methionine [cytosol] + tryptophan [extracellular] -> methionine [extracellular] + tryptophan [cytosol]
   Genes: SLC7A5

806. HMR_5521
   homoserine [cytosol] + methionine [extracellular] -> homoserine [extracellular] + methionine [cytosol]
   Genes: SLC7A5

807. HMR_5800
   homoserine [extracellular] + Na+ [extracellular] + serine [cytosol] -> homoserine [cytosol] + Na+ [cytosol] + serine [extracellular]
   Genes: SLC7A6

808. HMR_5510
   homoserine [cytosol] + serine [extracellular] -> homoserine [extracellular] + serine [cytosol]
   Genes: SLC7A5

809. HMR_5801
   homoserine [extracellular] + methionine [cytosol] + Na+ [extracellular] -> homoserine [cytosol] + methionine [extracellular] + Na+ [cytosol]
   Genes: SLC7A6

810. HMR_5531
   homoserine [cytosol] + tryptophan [extracellular] -> homoserine [extracellular] + tryptophan [cytosol]
   Genes: SLC7A5 or ABCA1

811. HMR_5802
   homoserine [extracellular] + Na+ [extracellular] + tryptophan [cytosol] -> homoserine [cytosol] + Na+ [cytosol] + tryptophan [extracellular]
   Genes: SLC7A6

812. HMR_5540
   homoserine [cytosol] + phenylalanine [extracellular] -> homoserine [extracellular] + phenylalanine [cytosol]
   Genes: SLC7A5 or ABCA1

813. HMR_5803
   homoserine [extracellular] + Na+ [extracellular] + phenylalanine [cytosol] -> homoserine [cytosol] + Na+ [cytosol] + phenylalanine [extracellular]
   Genes: SLC7A6

814. HMR_5548
   homoserine [cytosol] + tyrosine [extracellular] -> homoserine [extracellular] + tyrosine [cytosol]
   Genes: SLC7A5

815. HMR_5804
   homoserine [extracellular] + Na+ [extracellular] + tyrosine [cytosol] -> homoserine [cytosol] + Na+ [cytosol] + tyrosine [extracellular]
   Genes: SLC7A6

816. HMR_5566
   homoserine [cytosol] + proline [extracellular] -> homoserine [extracellular] + proline [cytosol]
   Genes: SLC7A5

817. HMR_5806
   homoserine [extracellular] + leucine [cytosol] + Na+ [extracellular] -> homoserine [cytosol] + leucine [extracellular] + Na+ [cytosol]
   Genes: SLC7A6

818. HMR_5573
   homoserine [cytosol] + valine [extracellular] -> homoserine [extracellular] + valine [cytosol]
   Genes: SLC7A5

819. HMR_5807
   homoserine [extracellular] + Na+ [extracellular] + proline [cytosol] -> homoserine [cytosol] + Na+ [cytosol] + proline [extracellular]
   Genes: SLC7A6

820. HMR_5575
   homoserine [cytosol] + threonine [extracellular] -> homoserine [extracellular] + threonine [cytosol]
   Genes: SLC7A5

821. HMR_5809
   homoserine [extracellular] + Na+ [extracellular] + valine [cytosol] -> homoserine [cytosol] + Na+ [cytosol] + valine [extracellular]
   Genes: SLC7A6

822. HMR_5577
   homoserine [cytosol] + isoleucine [extracellular] -> homoserine [extracellular] + isoleucine [cytosol]
   Genes: SLC7A5

823. HMR_5810
   homoserine [extracellular] + Na+ [extracellular] + threonine [cytosol] -> homoserine [cytosol] + Na+ [cytosol] + threonine [extracellular]
   Genes: SLC7A6

824. HMR_5645
   homoserine [cytosol] + Na+ [extracellular] + serine [extracellular] -> homoserine [extracellular] + Na+ [cytosol] + serine [cytosol]
   Genes: SLC7A6 or SLC7A5

825. HMR_5811
   homoserine [extracellular] + isoleucine [cytosol] + Na+ [extracellular] -> homoserine [cytosol] + isoleucine [extracellular] + Na+ [cytosol]
   Genes: SLC7A6

826. HMR_5660
   homoserine [cytosol] + methionine [extracellular] + Na+ [extracellular] -> homoserine [extracellular] + methionine [cytosol] + Na+ [cytosol]
   Genes: SLC7A6 or SLC7A5

827. HMR_5897
   homoserine [extracellular] + lysine [cytosol] + Na+ [extracellular] -> homoserine [cytosol] + lysine [extracellular] + Na+ [cytosol]
   Genes: SLC7A6

828. HMR_5675
   homoserine [cytosol] + Na+ [extracellular] + tryptophan [extracellular] -> homoserine [extracellular] + Na+ [cytosol] + tryptophan [cytosol]
   Genes: SLC7A6 or SLC7A5

829. HMR_5898
   arginine [cytosol] + homoserine [extracellular] + Na+ [extracellular] -> arginine [extracellular] + homoserine [cytosol] + Na+ [cytosol]
   Genes: SLC7A6

830. HMR_5690
   homoserine [cytosol] + Na+ [extracellular] + phenylalanine [extracellular] -> homoserine [extracellular] + Na+ [cytosol] + phenylalanine [cytosol]
   Genes: SLC7A6

831. HMR_5899
   homoserine [extracellular] + Na+ [extracellular] + ornithine [cytosol] -> homoserine [cytosol] + Na+ [cytosol] + ornithine [extracellular]
   Genes: SLC7A6

832. HMR_5705
   homoserine [cytosol] + Na+ [extracellular] + tyrosine [extracellular] -> homoserine [extracellular] + Na+ [cytosol] + tyrosine [cytosol]
   Genes: SLC7A6

833. HMR_5900
   histidine [cytosol] + homoserine [extracellular] + Na+ [extracellular] -> histidine [extracellular] + homoserine [cytosol] + Na+ [cytosol]
   Genes: SLC7A6

834. Transport of L-Histidine by Y+Lat1 Or Y+Lat2 Transporters
   arginine [cytosol] + histidine [extracellular] + Na+ [extracellular] -> arginine [extracellular] + histidine [cytosol] + Na+ [cytosol]
   Genes: SLC7A6 and SLC3A2

835. HMR_5845
   histidine [cytosol] + Na+ [extracellular] + serine [extracellular] -> histidine [extracellular] + Na+ [cytosol] + serine [cytosol]
   Genes: SLC7A6

836. Transport of Histidine by Y+Lat1 Or Y+Lat2 with Symporter of H
   arginine [cytosol] + H+ [extracellular] + histidine [extracellular] -> arginine [extracellular] + H+ [cytosol] + histidine [cytosol]
   Genes: SLC7A6 and SLC3A2

837. HMR_5850
   histidine [cytosol] + methionine [extracellular] + Na+ [extracellular] -> histidine [extracellular] + methionine [cytosol] + Na+ [cytosol]
   Genes: SLC7A6

838. (reversible)
   histidine [extracellular] -> histidine [cytosol]
   Genes: SLC7A5 or SLC36A1 or SLC7A1 or SLC43A2

839. HMR_5855
   histidine [cytosol] + Na+ [extracellular] + tryptophan [extracellular] -> histidine [extracellular] + Na+ [cytosol] + tryptophan [cytosol]
   Genes: SLC7A6

840. (reversible)
   histidine [extracellular] + lysine [cytosol] -> histidine [cytosol] + lysine [extracellular]
   Genes: SLC7A6 or SLC7A5

841. HMR_5860
   histidine [cytosol] + Na+ [extracellular] + phenylalanine [extracellular] -> histidine [extracellular] + Na+ [cytosol] + phenylalanine [cytosol]
   Genes: SLC7A6

842. (reversible)
   histidine [extracellular] + ornithine [cytosol] -> histidine [cytosol] + ornithine [extracellular]
   Genes: SLC7A6 or SLC7A5

843. HMR_5865
   histidine [cytosol] + Na+ [extracellular] + tyrosine [extracellular] -> histidine [extracellular] + Na+ [cytosol] + tyrosine [cytosol]
   Genes: SLC7A6

844. HMR_5074
   tyrosine [cytosol] -> tyrosine [extracellular]
   Genes: SLC7A5 or SLC36A1 or SLC7A1 or SLC43A2

845. HMR_5514
   methionine [cytosol] + tyrosine [extracellular] -> methionine [extracellular] + tyrosine [cytosol]
   Genes: SLC7A5

846. HMR_5522
   isoleucine [cytosol] + methionine [extracellular] -> isoleucine [extracellular] + methionine [cytosol]
   Genes: SLC7A5

847. HMR_5815
   isoleucine [extracellular] + Na+ [extracellular] + serine [cytosol] -> isoleucine [cytosol] + Na+ [cytosol] + serine [extracellular]
   Genes: SLC7A6

848. HMR_5092
   isoleucine [cytosol] -> isoleucine [extracellular]
   Genes: SLC7A5 or SLC36A1 or SLC7A1 or SLC43A2

849. HMR_5816
   isoleucine [extracellular] + methionine [cytosol] + Na+ [extracellular] -> isoleucine [cytosol] + methionine [extracellular] + Na+ [cytosol]
   Genes: SLC7A6

850. HMR_5511
   isoleucine [cytosol] + serine [extracellular] -> isoleucine [extracellular] + serine [cytosol]
   Genes: SLC7A5

851. HMR_5817
   isoleucine [extracellular] + Na+ [extracellular] + tryptophan [cytosol] -> isoleucine [cytosol] + Na+ [cytosol] + tryptophan [extracellular]
   Genes: SLC7A6

852. HMR_5532
   isoleucine [cytosol] + tryptophan [extracellular] -> isoleucine [extracellular] + tryptophan [cytosol]
   Genes: SLC7A5 or ABCA1

853. HMR_5818
   isoleucine [extracellular] + Na+ [extracellular] + phenylalanine [cytosol] -> isoleucine [cytosol] + Na+ [cytosol] + phenylalanine [extracellular]
   Genes: SLC7A6

854. HMR_5541
   isoleucine [cytosol] + phenylalanine [extracellular] -> isoleucine [extracellular] + phenylalanine [cytosol]
   Genes: SLC7A5 or ABCA1

855. HMR_5819
   isoleucine [extracellular] + Na+ [extracellular] + tyrosine [cytosol] -> isoleucine [cytosol] + Na+ [cytosol] + tyrosine [extracellular]
   Genes: SLC7A6

856. HMR_5549
   isoleucine [cytosol] + tyrosine [extracellular] -> isoleucine [extracellular] + tyrosine [cytosol]
   Genes: SLC7A5

857. HMR_5821
   isoleucine [extracellular] + leucine [cytosol] + Na+ [extracellular] -> isoleucine [cytosol] + leucine [extracellular] + Na+ [cytosol]
   Genes: SLC7A6

858. HMR_5562
   isoleucine [cytosol] + leucine [extracellular] -> isoleucine [extracellular] + leucine [cytosol]
   Genes: SLC7A5

859. HMR_5822
   isoleucine [extracellular] + Na+ [extracellular] + proline [cytosol] -> isoleucine [cytosol] + Na+ [cytosol] + proline [extracellular]
   Genes: SLC7A6

860. HMR_5567
   isoleucine [cytosol] + proline [extracellular] -> isoleucine [extracellular] + proline [cytosol]
   Genes: SLC7A5

861. HMR_5824
   isoleucine [extracellular] + Na+ [extracellular] + valine [cytosol] -> isoleucine [cytosol] + Na+ [cytosol] + valine [extracellular]
   Genes: SLC7A6

862. HMR_5574
   isoleucine [cytosol] + valine [extracellular] -> isoleucine [extracellular] + valine [cytosol]
   Genes: SLC7A5

863. HMR_5825
   isoleucine [extracellular] + Na+ [extracellular] + threonine [cytosol] -> isoleucine [cytosol] + Na+ [cytosol] + threonine [extracellular]
   Genes: SLC7A6

864. HMR_5576
   isoleucine [cytosol] + threonine [extracellular] -> isoleucine [extracellular] + threonine [cytosol]
   Genes: SLC7A5

865. HMR_5826
   homoserine [cytosol] + isoleucine [extracellular] + Na+ [extracellular] -> homoserine [extracellular] + isoleucine [cytosol] + Na+ [cytosol]
   Genes: SLC7A6

866. HMR_5901
   citrulline [cytosol] + homoserine [extracellular] + Na+ [extracellular] -> citrulline [extracellular] + homoserine [cytosol] + Na+ [cytosol]
   Genes: SLC7A6

867. HMR_5735
   homoserine [cytosol] + leucine [extracellular] + Na+ [extracellular] -> homoserine [extracellular] + leucine [cytosol] + Na+ [cytosol]
   Genes: SLC7A6

868. HMR_6379
   homoserine [extracellular] + Na+ [extracellular] -> homoserine [cytosol] + Na+ [cytosol]
   Genes: SLC7A1

869. HMR_5750
   homoserine [cytosol] + Na+ [extracellular] + proline [extracellular] -> homoserine [extracellular] + Na+ [cytosol] + proline [cytosol]
   Genes: SLC7A6

870. HMR_6383
   H+ [cytosol] + homoserine [extracellular] + Na+ [extracellular] -> H+ [extracellular] + homoserine [cytosol] + Na+ [cytosol]
   Genes: SLC7A1

871. HMR_5780
   homoserine [cytosol] + Na+ [extracellular] + valine [extracellular] -> homoserine [extracellular] + Na+ [cytosol] + valine [cytosol]
   Genes: SLC7A6

872. (reversible)
   homoserine [extracellular] + serine [cytosol] -> homoserine [cytosol] + serine [extracellular]
   Genes: SLC7A5

873. HMR_5795
   homoserine [cytosol] + Na+ [extracellular] + threonine [extracellular] -> homoserine [extracellular] + Na+ [cytosol] + threonine [cytosol]
   Genes: SLC7A6

874. (reversible)
   homoserine [extracellular] + methionine [cytosol] -> homoserine [cytosol] + methionine [extracellular]
   Genes: SLC7A5

875. (reversible)
   glycine [extracellular] + homoserine [cytosol] -> glycine [cytosol] + homoserine [extracellular]
   Genes: SLC7A5

876. Transport of Glycine   via Proton Symport, Reversible, Lysosomal (reversible), EC 2.7.1.31
   glycine [cytosol] + H+ [cytosol] -> glycine [lysosome] + H+ [lysosome]
   Genes: SLC36A1

877. HMR_5053
   glycine [lysosome] -> glycine [cytosol]
   Genes: SLC36A1

878. Hydrolysis of Glycylycine for Uptake (reversible) (No1)
   2 glycine [cytosol] + 4.4803e-06 prot_Q96KP4 [extracellular] -> H2O [cytosol] + Glycyl-Glycine [cytosol]
   Genes: CNDP2

879. Hydrolysis of Glycylycine for Uptake (No1)
   H2O [cytosol] + Glycyl-Glycine [cytosol] + 4.4803e-06 prot_Q96KP4 [extracellular] -> 2 glycine [cytosol]
   Genes: CNDP2

880. Hydrolysis of Glycylsarcosine for Uptake (reversible) (No1)
   glycine [cytosol] + sarcosine [cytosol] + 6.6677e-06 prot_O14773 [extracellular] -> H2O [cytosol] + Glycylsarcosine [cytosol]
   Genes: TPP1

881. Hydrolysis of Glycylsarcosine for Uptake (No1)
   H2O [cytosol] + Glycylsarcosine [cytosol] + 6.6677e-06 prot_O14773 [extracellular] -> glycine [cytosol] + sarcosine [cytosol]
   Genes: TPP1

882. Hydrolysis of Glycylproline (reversible) (No1)
   glycine [cytosol] + proline [cytosol] + 4.067e-07 prot_P12955 [extracellular] -> H2O [cytosol] + L-Prolinylglycine [cytosol]
   Genes: PEPD

883. Hydrolysis of Glycylproline (No1)
   H2O [cytosol] + L-Prolinylglycine [cytosol] + 4.067e-07 prot_P12955 [extracellular] -> glycine [cytosol] + proline [cytosol]
   Genes: PEPD

884. Hydrolysis of Glycylleucine (reversible) (No1)
   glycine [cytosol] + leucine [cytosol] + 4.4803e-06 prot_Q96KP4 [extracellular] -> H2O [cytosol] + Glycylleucine [cytosol]
   Genes: CNDP2

885. Hydrolysis of Glycylleucine (No1)
   H2O [cytosol] + Glycylleucine [cytosol] + 4.4803e-06 prot_Q96KP4 [extracellular] -> glycine [cytosol] + leucine [cytosol]
   Genes: CNDP2

886. Hydrolysis of Prolylglycine (reversible) (No1)
   glycine [cytosol] + proline [cytosol] + 4.067e-07 prot_P12955 [extracellular] -> H2O [cytosol] + Glycylproline [cytosol]
   Genes: PEPD

887. Hydrolysis of Prolylglycine (No1)
   H2O [cytosol] + Glycylproline [cytosol] + 4.067e-07 prot_P12955 [extracellular] -> glycine [cytosol] + proline [cytosol]
   Genes: PEPD

888. HMR_5087
   proline [cytosol] -> proline [extracellular]
   Genes: SLC7A5 or SLC36A1 or SLC7A1 or SLC43A2

889. HMR_5322
   Na+ [extracellular] + proline [extracellular] -> Na+ [cytosol] + proline [cytosol]
   Genes: SLC38A1 or SLC38A2

890. HMR_5506
   proline [cytosol] + serine [extracellular] -> proline [extracellular] + serine [cytosol]
   Genes: SLC7A5

891. HMR_5517
   methionine [cytosol] + proline [extracellular] -> methionine [extracellular] + proline [cytosol]
   Genes: SLC7A5

892. HMR_5650
   methionine [extracellular] + Na+ [extracellular] + serine [cytosol] -> methionine [cytosol] + Na+ [cytosol] + serine [extracellular]
   Genes: SLC7A6 or SLC7A5

893. HMR_5500
   methionine [cytosol] + serine [extracellular] -> methionine [extracellular] + serine [cytosol]
   Genes: SLC7A5

894. HMR_5651
   methionine [extracellular] + Na+ [extracellular] + tryptophan [cytosol] -> methionine [cytosol] + Na+ [cytosol] + tryptophan [extracellular]
   Genes: SLC7A6 or SLC7A5

895. HMR_5513
   methionine [cytosol] + phenylalanine [extracellular] -> methionine [extracellular] + phenylalanine [cytosol]
   Genes: SLC7A5

896. HMR_5652
   methionine [extracellular] + Na+ [extracellular] + phenylalanine [cytosol] -> methionine [cytosol] + Na+ [cytosol] + phenylalanine [extracellular]
   Genes: SLC7A6 or SLC7A5

897. HMR_5519
   methionine [cytosol] + valine [extracellular] -> methionine [extracellular] + valine [cytosol]
   Genes: SLC7A5

898. HMR_5653
   methionine [extracellular] + Na+ [extracellular] + tyrosine [cytosol] -> methionine [cytosol] + Na+ [cytosol] + tyrosine [extracellular]
   Genes: SLC7A6 or SLC7A5

899. HMR_5520
   methionine [cytosol] + threonine [extracellular] -> methionine [extracellular] + threonine [cytosol]
   Genes: SLC7A5

900. HMR_5655
   leucine [cytosol] + methionine [extracellular] + Na+ [extracellular] -> leucine [extracellular] + methionine [cytosol] + Na+ [cytosol]
   Genes: SLC7A6 or SLC7A5

901. HMR_5725
   leucine [extracellular] + Na+ [extracellular] + serine [cytosol] -> leucine [cytosol] + Na+ [cytosol] + serine [extracellular]
   Genes: SLC7A6

902. HMR_5505
   leucine [cytosol] + serine [extracellular] -> leucine [extracellular] + serine [cytosol]
   Genes: SLC7A5

903. HMR_5726
   leucine [extracellular] + methionine [cytosol] + Na+ [extracellular] -> leucine [cytosol] + methionine [extracellular] + Na+ [cytosol]
   Genes: SLC7A6

904. HMR_5526
   leucine [cytosol] + tryptophan [extracellular] -> leucine [extracellular] + tryptophan [cytosol]
   Genes: SLC7A5

905. HMR_5727
   leucine [extracellular] + Na+ [extracellular] + tryptophan [cytosol] -> leucine [cytosol] + Na+ [cytosol] + tryptophan [extracellular]
   Genes: SLC7A6

906. HMR_5535
   leucine [cytosol] + phenylalanine [extracellular] -> leucine [extracellular] + phenylalanine [cytosol]
   Genes: SLC7A5 or ABCA1

907. HMR_5728
   leucine [extracellular] + Na+ [extracellular] + phenylalanine [cytosol] -> leucine [cytosol] + Na+ [cytosol] + phenylalanine [extracellular]
   Genes: SLC7A6

908. HMR_5543
   leucine [cytosol] + tyrosine [extracellular] -> leucine [extracellular] + tyrosine [cytosol]
   Genes: SLC7A5

909. HMR_5729
   leucine [extracellular] + Na+ [extracellular] + tyrosine [cytosol] -> leucine [cytosol] + Na+ [cytosol] + tyrosine [extracellular]
   Genes: SLC7A6

910. HMR_5557
   leucine [cytosol] + proline [extracellular] -> leucine [extracellular] + proline [cytosol]
   Genes: SLC7A5

911. HMR_5731
   leucine [extracellular] + Na+ [extracellular] + proline [cytosol] -> leucine [cytosol] + Na+ [cytosol] + proline [extracellular]
   Genes: SLC7A6

912. HMR_5559
   leucine [cytosol] + valine [extracellular] -> leucine [extracellular] + valine [cytosol]
   Genes: SLC7A5

913. HMR_5733
   leucine [extracellular] + Na+ [extracellular] + valine [cytosol] -> leucine [cytosol] + Na+ [cytosol] + valine [extracellular]
   Genes: SLC7A6

914. HMR_5560
   leucine [cytosol] + threonine [extracellular] -> leucine [extracellular] + threonine [cytosol]
   Genes: SLC7A5

915. HMR_5734
   leucine [extracellular] + Na+ [extracellular] + threonine [cytosol] -> leucine [cytosol] + Na+ [cytosol] + threonine [extracellular]
   Genes: SLC7A6

916. HMR_5640
   leucine [cytosol] + Na+ [extracellular] + serine [extracellular] -> leucine [extracellular] + Na+ [cytosol] + serine [cytosol]
   Genes: SLC7A6 or SLC7A5

917. HMR_5736
   isoleucine [cytosol] + leucine [extracellular] + Na+ [extracellular] -> isoleucine [extracellular] + leucine [cytosol] + Na+ [cytosol]
   Genes: SLC7A6

918. HMR_5902
   isoleucine [extracellular] + lysine [cytosol] + Na+ [extracellular] -> isoleucine [cytosol] + lysine [extracellular] + Na+ [cytosol]
   Genes: SLC7A6

919. HMR_5646
   isoleucine [cytosol] + Na+ [extracellular] + serine [extracellular] -> isoleucine [extracellular] + Na+ [cytosol] + serine [cytosol]
   Genes: SLC7A6 or SLC7A5

920. HMR_5903
   arginine [cytosol] + isoleucine [extracellular] + Na+ [extracellular] -> arginine [extracellular] + isoleucine [cytosol] + Na+ [cytosol]
   Genes: SLC7A6

921. HMR_5661
   isoleucine [cytosol] + methionine [extracellular] + Na+ [extracellular] -> isoleucine [extracellular] + methionine [cytosol] + Na+ [cytosol]
   Genes: SLC7A6 or SLC7A5

922. HMR_5904
   isoleucine [extracellular] + Na+ [extracellular] + ornithine [cytosol] -> isoleucine [cytosol] + Na+ [cytosol] + ornithine [extracellular]
   Genes: SLC7A6

923. HMR_5676
   isoleucine [cytosol] + Na+ [extracellular] + tryptophan [extracellular] -> isoleucine [extracellular] + Na+ [cytosol] + tryptophan [cytosol]
   Genes: SLC7A6 or SLC7A5

924. HMR_5905
   histidine [cytosol] + isoleucine [extracellular] + Na+ [extracellular] -> histidine [extracellular] + isoleucine [cytosol] + Na+ [cytosol]
   Genes: SLC7A6

925. HMR_5691
   isoleucine [cytosol] + Na+ [extracellular] + phenylalanine [extracellular] -> isoleucine [extracellular] + Na+ [cytosol] + phenylalanine [cytosol]
   Genes: SLC7A6

926. HMR_5906
   citrulline [cytosol] + isoleucine [extracellular] + Na+ [extracellular] -> citrulline [extracellular] + isoleucine [cytosol] + Na+ [cytosol]
   Genes: SLC7A6

927. HMR_5706
   isoleucine [cytosol] + Na+ [extracellular] + tyrosine [extracellular] -> isoleucine [extracellular] + Na+ [cytosol] + tyrosine [cytosol]
   Genes: SLC7A6

928. HMR_9594
   chloride [extracellular] + isoleucine [extracellular] + 2 Na+ [extracellular] -> chloride [cytosol] + isoleucine [cytosol] + 2 Na+ [cytosol]
   Genes: SLC6A9

929. HMR_5751
   isoleucine [cytosol] + Na+ [extracellular] + proline [extracellular] -> isoleucine [extracellular] + Na+ [cytosol] + proline [cytosol]
   Genes: SLC7A6

930. (reversible)
   isoleucine [extracellular] -> isoleucine [cytosol]
   Genes: SLC7A5 or SLC36A1 or SLC7A1 or SLC43A2

931. HMR_5781
   isoleucine [cytosol] + Na+ [extracellular] + valine [extracellular] -> isoleucine [extracellular] + Na+ [cytosol] + valine [cytosol]
   Genes: SLC7A6

932. (reversible)
   isoleucine [extracellular] + serine [cytosol] -> isoleucine [cytosol] + serine [extracellular]
   Genes: SLC7A5

933. HMR_5796
   isoleucine [cytosol] + Na+ [extracellular] + threonine [extracellular] -> isoleucine [extracellular] + Na+ [cytosol] + threonine [cytosol]
   Genes: SLC7A6

934. (reversible)
   isoleucine [extracellular] + methionine [cytosol] -> isoleucine [cytosol] + methionine [extracellular]
   Genes: SLC7A5

935. (reversible)
   glycine [extracellular] + isoleucine [cytosol] -> glycine [cytosol] + isoleucine [extracellular]
   Genes: SLC7A5

936. (reversible)
   isoleucine [extracellular] + tryptophan [cytosol] -> isoleucine [cytosol] + tryptophan [extracellular]
   Genes: SLC7A5 or ABCA1

937. (reversible)
   alanine [extracellular] + isoleucine [cytosol] -> alanine [cytosol] + isoleucine [extracellular]
   Genes: SLC7A5

938. (reversible)
   isoleucine [extracellular] + phenylalanine [cytosol] -> isoleucine [cytosol] + phenylalanine [extracellular]
   Genes: SLC7A5 or ABCA1

939. (reversible)
   glutamine [extracellular] + isoleucine [cytosol] -> glutamine [cytosol] + isoleucine [extracellular]
   Genes: SLC7A5

940. (reversible)
   isoleucine [extracellular] + tyrosine [cytosol] -> isoleucine [cytosol] + tyrosine [extracellular]
   Genes: SLC7A5